ER (cumbof/muODE): L-glutamine degradation I
Organism: an organism or community that the file does not name
4 reactions and 1 gene.

1. L-Glutamine amidohydrolase, EC 3.5.1.38, 3.5.1.2
   H2O + L-Glutamine => NH3 + L-Glutamate  (cytosol)
   Genes: CP001107_1_1277

2. L-Asparagine amidohydrolase, EC 3.5.1.38, 3.5.1.2
   H2O + L-Asparagine => NH3 + L-Aspartate  (cytosol)
   Genes: CP001107_1_1277

3. L-Aspartate ammonia-lyase, EC 3.5.1.38, 3.5.1.2
   L-Aspartate => NH3 + Fumarate  (cytosol)
   Genes: CP001107_1_1277

4. D-Glutamine amidohydrolase, EC 3.5.1.38, 3.5.1.2
   H2O + D-Glutamine => NH3 + D-Glutamate  (cytosol)
   Genes: CP001107_1_1277